AGORA2 Lactobacillus casei W56: Fatty acid oxidation
Organism: Lactobacillus casei W56
11 reactions and 9 genes.
Reactions are grouped by the subsystem they have in other AGORA2 strains.

reaction | equation | compartment | EC | gene rule | PMID
ACACT2r: acetyl-CoA C-acyltransferase (butanoyl-CoA) (r) | Acetyl-CoA + Butanoyl-CoA <=> 3-Oxohexanoyl-CoA + CoA | cytoplasm | 2.3.1.16 | BN194_RS09835 or BN194_RS09835 or WP_003575992.1 | -
ACACT3r: acetyl-CoA C-acyltransferase (hexanoyl-CoA) (r) | Acetyl-CoA + Hexanoyl-CoA (n-C6:0CoA) <=> 3-Oxooctanoyl-CoA + CoA | cytoplasm | 2.3.1.16 | BN194_RS09835 | -
ACACT4r: acetyl-CoA C-acyltransferase (octanoyl-CoA) (r) | Acetyl-CoA + Octanoyl-CoA (n-C8:0CoA) <=> 3-Oxodecanoyl-CoA + CoA | cytoplasm | 2.3.1.16 | BN194_RS09835 | -
ACACT5r: acetyl-CoA C-acyltransferase (decanoyl-CoA) (r) | Acetyl-CoA + Decanoyl-CoA (n-C10:0CoA) <=> 3-Oxododecanoyl-CoA + CoA | cytoplasm | 2.3.1.16 | BN194_RS09835 | -
ACACT6r: acetyl-CoA C-acyltransferase (dodecanoyl-CoA) (r) | Acetyl-CoA + Dodecanoyl-CoA (n-C12:0CoA) <=> 3-Oxotetradecanoyl-CoA + CoA | cytoplasm | 2.3.1.16 | BN194_RS09835 | -
ACACT7r: acetyl-CoA C-acyltransferase (tetradecanoyl-CoA) (r) | Acetyl-CoA + Tetradecanoyl-CoA (n-C14:0CoA) <=> 3-oxopalmitoyl-CoA(4-) + CoA | cytoplasm | 2.3.1.16 | BN194_RS09835 | -
ACAH: O-Acylcarnitine acylhydrolase | H2O + O-Acylcarnitine <=> R total + L-Carnitine + H+ | cytoplasm | - | BN194_RS05035 | -
ACCOAC: Acetyl Coenzyme A Carboxylase | Acetyl-CoA + ATP + Bicarbonate => ADP + H+ + Malonyl-CoA + phosphate | cytoplasm | 6.4.1.2 | BN194_RS10215 | -
MCOATA: Malonyl Coenzyme A-Acp Transacylase | acyl carrier protein + Malonyl-CoA <=> CoA + Malonyl-[acyl-carrier protein] | cytoplasm | 2.3.1.85 | BN194_RS11260 | -
ACOATA: Acetyl Coenzyme A Acp Transacylase | acyl carrier protein + Acetyl-CoA <=> Acetyl-ACP + CoA | cytoplasm | 2.3.1.38 | BN194_RS11250 and BN194_RS11275 | -
PCOAAT: Palmitoyl-CoA:retinol O-acyltransferase | O2 + Palmitoyl-CoA (n-C16:0CoA) + All-trans-Retinol => Retinyl Palmitate + CoA + H2O | cytoplasm | - | WP_012491363.1 or BN194_RS05720 | -